One subsystem of No description (dengxiao01/model_contorl), a genome-scale metabolic model of Yersinia pestis: 3 reactions and 3 genes.
The model file names no subsystems; reactions are grouped by the subsystem or pathway that their identifiers have in BiGG, VMH, KEGG or MetaCyc, so a group may be only a fragment of its pathway.

- (2S)-2-hydroxy-3,4-dioxopentyl phosphate <-> 3-hydroxy-2,4-dioxopentyl phosphate in the generic compartment 1. mnxr114247 (EC 5.3.1.32), encoded by lsrG;YPO0407;y3774;YP_3774.
- acetyl-CoA + dihydroxyacetone phosphate <-> 3-hydroxy-2,4-dioxopentyl phosphate + CoA in the generic compartment 1. mnxr114480 (EC 2.3.1.245), encoded by lsrF;YPO0408;y3773;YP_3773.
- (2S)-2-hydroxy-3,4-dioxopentyl phosphate + H(+) + ADP <-> (S)-4,5-dihydroxypentane-2,3-dione + ATP in the generic compartment 1. mnxr114481 (EC 2.7.1.189), encoded by lsrK;YPO0415;y3764;YP_3766.

Genes: lsrG;YPO0407;y3774;YP_3774, lsrF;YPO0408;y3773;YP_3773, lsrK;YPO0415;y3764;YP_3766

Subsystem: autoinducer AI-2 degradation